Central Metabolism in an organism or community that the file does not name
Subsystem of Solarfood_original (AzizBenA/iABA974_SoF1_GEM), a genome-scale metabolic model of an organism or community that the file does not name. It holds 6 reactions and 5 genes.
The model file names no subsystems; reactions are grouped by the subsystem or pathway that their identifiers have in BiGG, VMH, KEGG or MetaCyc, so a group may be only a fragment of its pathway.

- 3-Hydroxypropanal + H+ + NADH <-> 1,3-Propanediol + NAD+ in the cytosol. 1,3-propanediol dehydrogenase (EC 1.1.1.202), encoded by AAFOLC_11865.
- FAD + Glycerol 3-phosphate <-> Dihydroxyacetone phosphate + FADH2 in the cytosol. Glycerol-3-phosphate dehydrogenase (FAD) (EC 1.1.5.3, 1.1.99.5), encoded by AAFOLC_08110.
- Butanoyl-CoA <-> Isobutyryl-CoA in the cytosol. Isobutyryl-CoA mutase (EC 5.4.99.13), encoded by AAFOLC_18425.
- Acetoacetate + Succinyl-CoA <-> Acetoacetyl-CoA + Succinate in the cytosol. 3-oxoacid CoA-transferase (Succinyl-CoA: acetoacetate) (EC 2.8.3.5), encoded by AAFOLC_03750.
- 2 H+ [periplasm] + Menaquinone 8 [cytosol] + Succinate [cytosol] -> Fumarate [cytosol] + 2 H+ [cytosol] + Menaquinol 8 [cytosol]. Fumarate reductase / succinate dehydrogenase (irreversible) (periplasmic, membrane potential dissipating), no gene assigned.
- ATP + Phosphate + Pyruvate -> AMP + H+ + Phosphoenolpyruvate + Diphosphate in the cytosol. Pyruvate,phosphate dikinase. (EC 2.7.9.1), encoded by AAFOLC_20395.